AGORA2 Streptococcus agalactiae STIR CD 14: Pentose and glucuronate interconversions
Organism: Streptococcus agalactiae STIR CD 14
15 reactions and 20 genes.

reaction | equation | compartment | EC | gene rule | PMID
ABNTHL: D-Arabinonate hydro-lyase | D-Arabinonate <-> 2-Dehydro-3-deoxy-D-xylonate + H2O | cytosol | - | WP_001270883.1 | -
ABTOXy: L-arabinitol:NADP oxidoreductase | L-arabinitol + NADP+ <-> L-arabinose + H+ + NADPH | cytosol | 1.1.1.21 | SAG0124_RS112035 | -
ARAI: L-arabinose isomerase | L-arabinose <-> L-Ribulose | cytosol | 5.3.1.4 | SAG0124_RS112800 or SAG0124_RS112970 or WP_001294263.1 | -
GLRNTPT: ATP:D-galacturonate 1-phosphotransferase | ATP + D-Galacturonate <-> ADP + D-Galacturonate 1-phosphate | cytosol | - | udk [WP_001227823.1] | -
GUI1: glucuronate isomerase (D-glucuronate) | D-glucuronate <-> D-Fructuronate | cytosol | 5.3.1.12 | WP_000885296.1 or SAG0124_RS115310 | -
MANAO: Mannonate oxidoreductase | D-Mannonate + NAD+ <-> D-Fructuronate + H+ + NADH | cytosol | 1.1.1.57 | SAG0124_RS115320 | -
GUI2: glucuronate isomerase (D-galacturonate) | D-Galacturonate <-> D-Tagaturonate | cytosol | 5.3.1.12 | WP_000885296.1 or SAG0124_RS115310 | -
MNNH: D-mannonate hydrolyase | D-Mannonate -> 2-Dehydro-3-deoxy-D-gluconate + H2O | cytosol | 4.2.1.8 | WP_000426045.1 or SAG0124_RS115315 | -
DDGLK: 2-dehydro-3-deoxygluconokinase | 2-Dehydro-3-deoxy-D-gluconate + ATP -> 2-Dehydro-3-deoxy-D-gluconate 6-phosphate + ADP + H+ | cytosol | 2.7.1.178, 2.7.1.45 | SAG0124_RS115290 or SAG0124_RS115975 | -
RB5PE: L-ribulose-5-phosphate 3-epimerase | L-Ribulose 5-phosphate <-> L-Xylulose 5-phosphate | cytosol | 5.1.3.22, 5.-.-.- | 1154848.3.627_38.peg | -
RBP4E: L-ribulose-phosphate 4-epimerase | L-Ribulose 5-phosphate <-> D-xylulose 5-phosphate(2-) | cytosol | 5.1.3.4 | SAG0124_RS117815 or WP_001129979.1 | -
RMPA2: Rhamnulose-1-phosphate aldolase (xylulose-1-phosphate) | L-Xylulose 1-phosphate -> Dihydroxyacetone phosphate + glycolaldehyde | cytosol | 4.1.2.19 | SAG0124_RS117870 | -
UCPGPT: UDP galactose:undecaprenyl-phosphate galactose phosphotransferase | Undecaprenyl phosphate + UDP-D-galactose(2-) <-> alpha-D-Galactosyl-diphosphoundecaprenol + UMP | cytosol | - | SAG0124_RS121005 | -
UDPG46HL: UDP-glucose 4,6-hydro-lyase (UDP-4-dehydro-6-deoxy-D-glucose-forming) | UDPglucose <-> H2O + UDP-4-dehydro-6-deoxy-D-glucose | cytosol | - | WP_000426045.1 or SAG0124_RS115315 | -
XYLI1: xylose isomerase | aldehydo-D-xylose <-> D-xylulose | cytosol | 5.3.1.5 | SAG0124_RS118600 or WP_017647757.1 | -